A KEGG organism pathway
Organism: Burkholderia thailandensis E264 (Prokaryotes > Bacteria > Betaproteobacteria > Burkholderia) (part 1 of 3)
Derived from the reference map by orthology, which does not show that the pathway is active here.

Reaction sequence 1
1. beta-D-Glucose 6-phosphate <=> D-Glucono-1,5-lactone 6-phosphate. beta-D-Glucose 6-phosphate + NADP+ <=> D-Glucono-1,5-lactone 6-phosphate + NADPH + H+ (R02736, EC 1.1.1.363, 1.1.1.49). Catalysed by glucose-6-phosphate 1-dehydrogenase: zwf (BTH_I1552). Alternatively: beta-D-Glucose 6-phosphate + NAD+ <=> D-Glucono-1,5-lactone 6-phosphate + NADH + H+ (R10907, EC 1.1.1.363). Catalysed by glucose-6-phosphate 1-dehydrogenase: zwf.
2. D-Glucono-1,5-lactone 6-phosphate <=> 6-Phospho-D-gluconate. D-Glucono-1,5-lactone 6-phosphate + H2O <=> 6-Phospho-D-gluconate (R02035, EC 3.1.1.31). Catalysed by 6-phosphogluconolactonase: pgl (BTH_I1551); 6-phosphogluconolactonase: BTH_I0975.
3. 6-Phospho-D-gluconate <=> D-Ribulose 5-phosphate. 6-Phospho-D-gluconate + NADP+ <=> D-Ribulose 5-phosphate + CO2 + NADPH + H+ (R01528, EC 1.1.1.44). Catalysed by 6-phosphogluconate dehydrogenase: gnd (BTH_II0631). Alternatively: 6-Phospho-D-gluconate + NAD+ <=> D-Ribulose 5-phosphate + CO2 + NADH + H+ (R10221, EC 1.1.1.343). Catalysed by 6-phosphogluconate dehydrogenase: gnd.
4. D-Ribulose 5-phosphate <=> D-Xylulose 5-phosphate (R01529, EC 5.1.3.1). Catalysed by ribulose-phosphate 3-epimerase: rpe (BTH_I2907).
5. From the product of step 3: D-Ribulose 5-phosphate <=> D-Ribose 5-phosphate. D-Ribose 5-phosphate <=> D-Ribulose 5-phosphate (R01056, EC 5.3.1.6). Catalysed by ribose 5-phosphate isomerase A: rpiA (BTH_I2516).
6. D-Ribose 5-phosphate + D-Xylulose 5-phosphate <=> Sedoheptulose 7-phosphate + D-Glyceraldehyde 3-phosphate. Sedoheptulose 7-phosphate + D-Glyceraldehyde 3-phosphate <=> D-Ribose 5-phosphate + D-Xylulose 5-phosphate (R01641, EC 2.2.1.1). Catalysed by transketolase: tkt (BTH_I1195), BTH_I1962, BTH_I1963.
7. Sedoheptulose 7-phosphate + D-Glyceraldehyde 3-phosphate <=> D-Erythrose 4-phosphate + D-Fructose 6-phosphate (R08575, EC 2.2.1.2). Catalysed by transaldolase: tal (BTH_I0962).
8. D-Erythrose 4-phosphate + D-Xylulose 5-phosphate <=> D-Fructose 6-phosphate + D-Glyceraldehyde 3-phosphate. D-Fructose 6-phosphate + D-Glyceraldehyde 3-phosphate <=> D-Erythrose 4-phosphate + D-Xylulose 5-phosphate (R01067, EC 2.2.1.1). Catalysed by transketolase: tkt, BTH_I1962, BTH_I1963.
9. D-Fructose 6-phosphate <=> alpha-D-Glucose 6-phosphate. alpha-D-Glucose 6-phosphate <=> D-Fructose 6-phosphate (R13199, EC 5.3.1.9). Catalysed by glucose-6-phosphate isomerase: BTH_I2132.
10. alpha-D-Glucose 6-phosphate <=> beta-D-Glucose 6-phosphate (R02739, EC 5.3.1.9). Catalysed by glucose-6-phosphate isomerase: BTH_I2132.

Reaction sequence 2
1. Benzoate <=> (1R,6S)-1,6-Dihydroxycyclohexa-2,4-diene-1-carboxylate. Benzoate + NADH + H+ + Oxygen <=> (1R,6S)-1,6-Dihydroxycyclohexa-2,4-diene-1-carboxylate + NAD+ (R05621, EC 1.14.12.10). Catalysed by benzoate/toluate 1,2-dioxygenase subunit alpha: BTH_II0473; benzoate/toluate 1,2-dioxygenase subunit beta: BTH_II0472; benzoate/toluate 1,2-dioxygenase reductase component: BTH_II0471.
2. (1R,6S)-1,6-Dihydroxycyclohexa-2,4-diene-1-carboxylate <=> Catechol. (1R,6S)-1,6-Dihydroxycyclohexa-2,4-diene-1-carboxylate + NAD+ <=> Catechol + NADH + CO2 + H+ (R00813, EC 1.3.1.25). Catalysed by dihydroxycyclohexadiene carboxylate dehydrogenase: BTH_II0470.
3. New starting compound: Toluate <=> cis-1,2-Dihydroxy-4-methylcyclohexa-3,5-diene-1-carboxylate. Toluate + Oxygen + NADH + H+ <=> cis-1,2-Dihydroxy-4-methylcyclohexa-3,5-diene-1-carboxylate + NAD+ (R05290, EC 1.14.12.-). Catalysed by benzoate/toluate 1,2-dioxygenase subunit alpha: BTH_II0473; benzoate/toluate 1,2-dioxygenase subunit beta: BTH_II0472; benzoate/toluate 1,2-dioxygenase reductase component: BTH_II0471.
4. cis-1,2-Dihydroxy-4-methylcyclohexa-3,5-diene-1-carboxylate <=> 4-Methylcatechol. cis-1,2-Dihydroxy-4-methylcyclohexa-3,5-diene-1-carboxylate + NAD+ <=> 4-Methylcatechol + CO2 + NADH + H+ (R05292, EC 1.3.1.67). Catalysed by dihydroxycyclohexadiene carboxylate dehydrogenase: BTH_II0470.
5. New starting compound: o-Toluate <=> 1,2-Dihydroxy-6-methylcyclohexa-3,5-dienecarboxylate. o-Toluate + Oxygen + NADH + H+ <=> 1,2-Dihydroxy-6-methylcyclohexa-3,5-dienecarboxylate + NAD+ (R05428, EC 1.14.12.-). Catalysed by benzoate/toluate 1,2-dioxygenase subunit alpha: BTH_II0473; benzoate/toluate 1,2-dioxygenase subunit beta: BTH_II0472; benzoate/toluate 1,2-dioxygenase reductase component: BTH_II0471.
6. 1,2-Dihydroxy-6-methylcyclohexa-3,5-dienecarboxylate <=> 2,3-Dihydroxytoluene. 1,2-Dihydroxy-6-methylcyclohexa-3,5-dienecarboxylate + NAD+ <=> 2,3-Dihydroxytoluene + NADH + CO2 + H+ (R05314, EC 1.3.1.68). Catalysed by dihydroxycyclohexadiene carboxylate dehydrogenase: BTH_II0470.
7. New starting compound: m-Methylbenzoate <=> 1,6-Dihydroxy-5-methylcyclohexa-2,4-dienecarboxylate. m-Methylbenzoate + NADH + Oxygen + H+ <=> 1,6-Dihydroxy-5-methylcyclohexa-2,4-dienecarboxylate + NAD+ (R05665, EC 1.14.12.-). Catalysed by benzoate/toluate 1,2-dioxygenase subunit alpha: BTH_II0473; benzoate/toluate 1,2-dioxygenase subunit beta: BTH_II0472; benzoate/toluate 1,2-dioxygenase reductase component: BTH_II0471.
8. 1,6-Dihydroxy-5-methylcyclohexa-2,4-dienecarboxylate <=> 2,3-Dihydroxytoluene. 1,6-Dihydroxy-5-methylcyclohexa-2,4-dienecarboxylate + NAD+ <=> 2,3-Dihydroxytoluene + CO2 + NADH + H+ (R05309, EC 1.3.1.-). Catalysed by dihydroxycyclohexadiene carboxylate dehydrogenase: BTH_II0470.

Reaction sequence 3
1. Oxaloacetate + Propanoyl-CoA <=> 2-Methylcitrate. 2-Methylcitrate + CoA <=> Propanoyl-CoA + Oxaloacetate + H2O (R00931, EC 2.3.3.5). Catalysed by 2-methylcitrate synthase: BTH_II2188.
2. 2-Methylcitrate <=> 2-Methyl-trans-aconitate. 2-Methylcitrate <=> 2-Methyl-trans-aconitate + H2O (R11263, EC 4.2.1.117). Catalysed by 2-methylcitrate dehydratase (2-methyl-trans-aconitate forming): acnD (BTH_II2187).
3. 2-Methyl-trans-aconitate <=> (Z)-But-2-ene-1,2,3-tricarboxylate (R11264, EC 5.3.3.-). Catalysed by 2-methylaconitate isomerase: prpF (BTH_II2186).
  Alternative to steps 2-3: 2-Methylcitrate <=> (Z)-But-2-ene-1,2,3-tricarboxylate. 2-Methylcitrate <=> (Z)-But-2-ene-1,2,3-tricarboxylate + H2O (R04424, EC 4.2.1.79). Catalysed by 2-methylcitrate dehydratase: prpD (BTH_II0655), BTH_II2237.
4. (Z)-But-2-ene-1,2,3-tricarboxylate <=> (2S,3R)-3-Hydroxybutane-1,2,3-tricarboxylate. (2S,3R)-3-Hydroxybutane-1,2,3-tricarboxylate <=> (Z)-But-2-ene-1,2,3-tricarboxylate + H2O (R04425, EC 4.2.1.99). Catalysed by aconitate hydratase A / 2-methylisocitrate dehydratase: acnA (BTH_II0654).
5. (2S,3R)-3-Hydroxybutane-1,2,3-tricarboxylate <=> Succinate. (2S,3R)-3-Hydroxybutane-1,2,3-tricarboxylate <=> Pyruvate + Succinate (R00409, EC 4.1.3.30). Catalysed by isocitrate/methylisocitrate lyase: aceA (BTH_I1998); methylisocitrate lyase: prpB (BTH_II2189).
6. Succinate <=> Fumarate. Quinone + Succinate <=> Hydroquinone + Fumarate (R02164, EC 1.3.5.1). Catalysed by succinate dehydrogenase flavoprotein subunit: sdhA (BTH_II0662); succinate dehydrogenase iron-sulfur subunit: BTH_II0362, BTH_II0663; succinate dehydrogenase cytochrome b subunit: BTH_II0660; succinate dehydrogenase membrane anchor subunit: BTH_II0661.
7. Fumarate <=> (S)-Malate. (S)-Malate <=> Fumarate + H2O (R01082, EC 4.2.1.2). Catalysed by fumarate hydratase, class I: BTH_II2020; fumarate hydratase, class II: BTH_I1685.
8. (S)-Malate <=> Oxaloacetate. (S)-Malate + NAD+ <=> Oxaloacetate + NADH + H+ (R00342, EC 1.1.1.37). Catalysed by malate dehydrogenase: BTH_II0658, BTH_II1617.

Reaction sequence 4
1. 3,4-Dihydroxyphenylacetate <=> 2-Hydroxy-5-carboxymethylmuconate semialdehyde. 3,4-Dihydroxyphenylacetate + Oxygen <=> 2-Hydroxy-5-carboxymethylmuconate semialdehyde (R03303, EC 1.13.11.15). Catalysed by 3,4-dihydroxyphenylacetate 2,3-dioxygenase: hpaD (BTH_II1732).
2. 2-Hydroxy-5-carboxymethylmuconate semialdehyde <=> 5-Carboxymethyl-2-hydroxymuconate. 2-Hydroxy-5-carboxymethylmuconate semialdehyde + NAD+ + H2O <=> 5-Carboxymethyl-2-hydroxymuconate + NADH + H+ (R04418, EC 1.2.1.60). Catalysed by 5-carboxymethyl-2-hydroxymuconic-semialdehyde dehydrogenase: hpaE (BTH_II1733).
3. 5-Carboxymethyl-2-hydroxymuconate <=> 5-Carboxy-2-oxohept-3-enedioate (R04379, EC 5.3.3.10). Catalysed by 5-carboxymethyl-2-hydroxymuconate isomerase: hpcD (BTH_II1731).
4. 5-Carboxy-2-oxohept-3-enedioate <=> 2-Hydroxyhepta-2,4-dienedioate. 5-Carboxy-2-oxohept-3-enedioate <=> 2-Hydroxyhepta-2,4-dienedioate + CO2 (R04380, EC 4.1.1.68). Catalysed by 5-oxopent-3-ene-1,2,5-tricarboxylate decarboxylase / 2-hydroxyhepta-2,4-diene-1,7-dioate isomerase: hpaG-1 (BTH_II1734), hpaG-2 (BTH_II1735).
5. 2-Hydroxyhepta-2,4-dienedioate <=> 2-Oxohept-3-enedioate. 2-Oxohept-3-enedioate <=> 2-Hydroxyhepta-2,4-dienedioate (R04134, EC 5.3.3.-). Catalysed by 5-oxopent-3-ene-1,2,5-tricarboxylate decarboxylase / 2-hydroxyhepta-2,4-diene-1,7-dioate isomerase: hpaG-1, hpaG-2.

Reaction sequence 5
1. beta-D-Glucose 6-phosphate <=> D-Glucono-1,5-lactone 6-phosphate. Reaction R02736 (zwf), as in step 1 of reaction sequence 1.
2. D-Glucono-1,5-lactone 6-phosphate <=> 6-Phospho-D-gluconate. Reaction R02035 (pgl, BTH_I0975), as in step 2 of reaction sequence 1.
3. 6-Phospho-D-gluconate <=> 2-Dehydro-3-deoxy-6-phospho-D-gluconate. 6-Phospho-D-gluconate <=> 2-Dehydro-3-deoxy-6-phospho-D-gluconate + H2O (R02036, EC 4.2.1.12). Catalysed by phosphogluconate dehydratase: edd (BTH_I1217).
4. 2-Dehydro-3-deoxy-6-phospho-D-gluconate <=> D-Glyceraldehyde 3-phosphate + Pyruvate (R05605, EC 4.1.2.14). Catalysed by 2-dehydro-3-deoxyphosphogluconate aldolase / (4S)-4-hydroxy-2-oxoglutarate aldolase: BTH_I1218.

Reaction sequence 6
1. Sulfate <=> Adenylyl sulfate. ATP + Sulfate <=> Diphosphate + Adenylyl sulfate (R00529, EC 2.7.7.4). Catalysed by sulfate adenylyltransferase subunit 1: BTH_I0818; sulfate adenylyltransferase subunit 2: BTH_I0817, BTH_I1968.
2. Adenylyl sulfate <=> 3'-Phosphoadenylyl sulfate. ATP + Adenylyl sulfate <=> ADP + 3'-Phosphoadenylyl sulfate (R00509, EC 2.7.1.25). Catalysed by adenylylsulfate kinase: cysC (BTH_I1816), BTH_I1952, BTH_II0450.
3. 3'-Phosphoadenylyl sulfate <=> Sulfite. Thioredoxin + 3'-Phosphoadenylyl sulfate <=> Thioredoxin disulfide + Sulfite + Adenosine 3',5'-bisphosphate (R02021, EC 1.8.4.8). Catalysed by phosphoadenosine phosphosulfate reductase: BTH_I0816.
4. Sulfite <=> Hydrogen sulfide. Hydrogen sulfide + 3 NADP+ + 3 H2O <=> Sulfite + 3 NADPH + 3 H+ (R00858, EC 1.8.1.2). Catalysed by sulfite reductase (NADPH) flavoprotein alpha-component: BTH_II0900, BTH_II1172; sulfite reductase (NADPH) hemoprotein beta-component: BTH_I0814.

Reaction sequence 7
1. Catechol <=> cis,cis-Muconate. Catechol + Oxygen <=> cis,cis-Muconate (R00817, EC 1.13.11.1). Catalysed by catechol 1,2-dioxygenase: BTH_II0484.
2. cis,cis-Muconate <=> (S)-5-Oxo-2,5-dihydrofuran-2-acetate (R06989, EC 5.5.1.1). Catalysed by muconate cycloisomerase: BTH_II0485.
3. (S)-5-Oxo-2,5-dihydrofuran-2-acetate <=> 2-Oxo-2,3-dihydrofuran-5-acetate (R06990, EC 5.3.3.4). Catalysed by muconolactone D-isomerase: BTH_II0483.
4. 2-Oxo-2,3-dihydrofuran-5-acetate <=> 3-Oxoadipate. 2-Oxo-2,3-dihydrofuran-5-acetate + H2O <=> 3-Oxoadipate (R02991, EC 3.1.1.24). Catalysed by 3-oxoadipate enol-lactonase: BTH_II0049.

Reaction sequence 8
1. Nitrate <=> Nitrite. Nitrite + Acceptor + H2O <=> Nitrate + Reduced acceptor (R00798, EC 1.7.99.-). Catalysed by nitrate reductase / nitrite oxidoreductase, alpha subunit: BTH_I1854, BTH_II1249; nitrate reductase / nitrite oxidoreductase, beta subunit: narH-1 (BTH_I1853), narH-2 (BTH_II1250); assimilatory nitrate reductase catalytic subunit: BTH_I0462; nitrate reductase gamma subunit: narI-1 (BTH_I1851), narI-2 (BTH_II1252).
2. Nitrite <=> Ammonia. Ammonia + 3 NAD+ + 2 H2O <=> Nitrite + 3 NADH + 3 H+ (R00787, EC 1.7.1.15, 1.7.1.4). Catalysed by nitrite reductase (NADH) large subunit: nirB-2 (BTH_II1170); nitrite reductase (NADH) small subunit: nirD (BTH_II1171); nitrite reductase [NAD(P)H] small subunit: BTH_I0463; nitrite reductase [NAD(P)H] large subunit: nirB-1 (BTH_I0464). Alternatively: Ammonia + 3 NADP+ + 2 H2O <=> Nitrite + 3 NADPH + 3 H+ (R00789, EC 1.7.1.4). Catalysed by nitrite reductase [NAD(P)H] small subunit: BTH_I0463; nitrite reductase [NAD(P)H] large subunit: nirB-1.

Reaction sequence 9
1. Anthranilate <=> Catechol. Anthranilate + Oxygen + NADH + H+ <=> Catechol + Ammonia + CO2 + NAD+ (R00823, EC 1.14.12.1). Catalysed by anthranilate 1,2-dioxygenase large subunit: BTH_II0488; anthranilate 1,2-dioxygenase small subunit: BTH_II0489; anthranilate 1,2-dioxygenase ferredoxin component: BTH_II0490; anthranilate 1,2-dioxygenase ferredoxin reductase component: BTH_II0491. Alternatively: Anthranilate + Oxygen + NADPH + H+ <=> Catechol + Ammonia + CO2 + NADP+ (R00825, EC 1.14.12.1). Catalysed by anthranilate 1,2-dioxygenase large subunit: BTH_II0488; anthranilate 1,2-dioxygenase small subunit: BTH_II0489; anthranilate 1,2-dioxygenase ferredoxin component: BTH_II0490; anthranilate 1,2-dioxygenase ferredoxin reductase component: BTH_II0491.

Reaction sequence 10
1. Acetyl-CoA <=> Acetyl phosphate. Acetyl-CoA + Orthophosphate <=> CoA + Acetyl phosphate (R00230, EC 2.3.1.8). Catalysed by phosphate acetyltransferase: BTH_II0417.
2. Acetyl phosphate <=> Acetate. ATP + Acetate <=> ADP + Acetyl phosphate (R00315, EC 2.7.2.1). Catalysed by acetate kinase: ackA (BTH_II0416).

Reaction sequence 11 (genes listed for only part of it)
1. CO2 + D-Ribulose 1,5-bisphosphate <=> 3-Phospho-D-glycerate. Reaction R00024. No gene is listed for this step.
2. 3-Phospho-D-glycerate <=> 3-Phospho-D-glyceroyl phosphate. ATP + 3-Phospho-D-glycerate <=> ADP + 3-Phospho-D-glyceroyl phosphate (R01512, EC 2.7.2.3). Catalysed by phosphoglycerate kinase: pgk (BTH_I0663).
3. 3-Phospho-D-glyceroyl phosphate <=> D-Glyceraldehyde 3-phosphate. D-Glyceraldehyde 3-phosphate + Orthophosphate + NAD+ <=> 3-Phospho-D-glyceroyl phosphate + NADH + H+ (R01061, EC 1.2.1.12). Catalysed by glyceraldehyde 3-phosphate dehydrogenase (phosphorylating): gap (BTH_I1196).
4. D-Glyceraldehyde 3-phosphate <=> Glycerone phosphate (R01015, EC 5.3.1.1). Catalysed by triosephosphate isomerase (TIM): tpiA (BTH_I1058).
5. D-Glyceraldehyde 3-phosphate + Glycerone phosphate <=> D-Fructose 1,6-bisphosphate. D-Fructose 1,6-bisphosphate <=> Glycerone phosphate + D-Glyceraldehyde 3-phosphate (R01068, EC 4.1.2.13). Catalysed by fructose-bisphosphate aldolase, class II: fba (BTH_I0665).
6. D-Fructose 1,6-bisphosphate <=> D-Fructose 6-phosphate. D-Fructose 1,6-bisphosphate + H2O <=> D-Fructose 6-phosphate + Orthophosphate (R00762, EC 3.1.3.11). Catalysed by fructose-1,6-bisphosphatase I: cbbF (BTH_I1604).
7. D-Fructose 6-phosphate + D-Glyceraldehyde 3-phosphate <=> D-Erythrose 4-phosphate + D-Xylulose 5-phosphate. Reaction R01067 (tkt, BTH_I1962, BTH_I1963), as in step 8 of reaction sequence 1.
8. D-Erythrose 4-phosphate + Glycerone phosphate <=> Sedoheptulose 1,7-bisphosphate. Sedoheptulose 1,7-bisphosphate <=> Glycerone phosphate + D-Erythrose 4-phosphate (R01829, EC 4.1.2.13). Catalysed by fructose-bisphosphate aldolase, class II: fba.
9. From the product of step 7: D-Erythrose 4-phosphate + D-Fructose 6-phosphate <=> Sedoheptulose 7-phosphate + D-Glyceraldehyde 3-phosphate. Reaction R08575 (tal), as in step 7 of reaction sequence 1.
10. From the product of step 8: Sedoheptulose 1,7-bisphosphate <=> Sedoheptulose 7-phosphate. Reaction R01845. No gene is listed for this step.
11. Sedoheptulose 7-phosphate + D-Glyceraldehyde 3-phosphate <=> D-Ribose 5-phosphate + D-Xylulose 5-phosphate. Reaction R01641 (tkt, BTH_I1962, BTH_I1963), as in step 6 of reaction sequence 1.
12. D-Ribose 5-phosphate <=> D-Ribulose 5-phosphate. Reaction R01056 (rpiA), as in step 5 of reaction sequence 1.
13. From the product of step 11: D-Xylulose 5-phosphate <=> D-Ribulose 5-phosphate. Reaction R01529 (rpe), as in step 4 of reaction sequence 1.
14. D-Ribulose 5-phosphate <=> D-Ribulose 1,5-bisphosphate. Reaction R01523. No gene is listed for this step.

Reaction sequence 12 (genes listed for only part of it)
1. Acetyl-CoA <=> Pyruvate. Reaction R01196 or R10866. No gene is listed for this step.
2. Pyruvate <=> Phosphoenolpyruvate. ATP + Pyruvate + H2O <=> AMP + Phosphoenolpyruvate + Orthophosphate (R00199, EC 2.7.9.2). Catalysed by pyruvate, water dikinase: ppsA (BTH_I2046).
3. Phosphoenolpyruvate <=> Oxaloacetate. Orthophosphate + Oxaloacetate <=> H2O + Phosphoenolpyruvate + CO2 (R00345, EC 4.1.1.31). Catalysed by phosphoenolpyruvate carboxylase: ppc (BTH_I0871).
4. Oxaloacetate <=> (S)-Malate. Reaction R00342 (BTH_II0658, BTH_II1617), as in step 8 of reaction sequence 3.
5. (S)-Malate <=> Fumarate. Reaction R01082 (BTH_II2020, BTH_I1685), as in step 7 of reaction sequence 3.
6. Fumarate <=> Succinate. Reaction R02164 (sdhA, BTH_II0362, BTH_II0663, BTH_II0660, BTH_II0661), as in step 6 of reaction sequence 3.
7. Succinate <=> Succinyl-CoA. ATP + Succinate + CoA <=> ADP + Orthophosphate + Succinyl-CoA (R00405, EC 6.2.1.5). Catalysed by succinyl-CoA synthetase alpha subunit: BTH_I0647; succinyl-CoA synthetase beta subunit: BTH_I0646.
8. Succinyl-CoA <=> 2-Oxoglutarate. Reaction R01197. No gene is listed for this step.
9. 2-Oxoglutarate <=> Isocitrate. Isocitrate + NADP+ <=> 2-Oxoglutarate + CO2 + NADPH + H+ (R00267, EC 1.1.1.42). Catalysed by isocitrate dehydrogenase: icd (BTH_I0759).
10. Isocitrate <=> cis-Aconitate. Isocitrate <=> cis-Aconitate + H2O (R01900, EC 4.2.1.3). Catalysed by aconitate hydratase: acnA.
11. cis-Aconitate <=> Citrate. Citrate <=> cis-Aconitate + H2O (R01325, EC 4.2.1.3). Catalysed by aconitate hydratase: acnA.
12. Citrate <=> (3S)-Citryl-CoA. Reaction R01322. No gene is listed for this step.
13. (3S)-Citryl-CoA <=> Oxaloacetate + Acetyl-CoA. Reaction R00354. No gene is listed for this step.

Reaction sequence 13 (genes listed for only part of it)
1. Phenylacetic acid <=> Phenylacetyl-CoA. ATP + Phenylacetic acid + CoA <=> AMP + Diphosphate + Phenylacetyl-CoA (R02539, EC 6.2.1.30). Catalysed by phenylacetate-CoA ligase: paaF-1 (BTH_I2904), paaF-2 (BTH_II1392).
2. Phenylacetyl-CoA <=> 2-(1,2-Epoxy-1,2-dihydrophenyl)acetyl-CoA. Phenylacetyl-CoA + Oxygen + NADPH + H+ <=> 2-(1,2-Epoxy-1,2-dihydrophenyl)acetyl-CoA + H2O + NADP+ (R09838, EC 1.14.13.149). Catalysed by ring-1,2-phenylacetyl-CoA epoxidase subunit PaaA: paaG (BTH_I3097); ring-1,2-phenylacetyl-CoA epoxidase subunit PaaB: BTH_I3098; ring-1,2-phenylacetyl-CoA epoxidase subunit PaaC: paaI (BTH_I3099); ring-1,2-phenylacetyl-CoA epoxidase subunit PaaD: BTH_I3100; ring-1,2-phenylacetyl-CoA epoxidase subunit PaaE: paaK (BTH_I3101).
3. 2-(1,2-Epoxy-1,2-dihydrophenyl)acetyl-CoA <=> 2-Oxepin-2(3H)-ylideneacetyl-CoA (R09837, EC 5.3.3.18). Catalysed by 2-(1,2-epoxy-1,2-dihydrophenyl)acetyl-CoA isomerase: paaB (BTH_I2902).
4. 2-Oxepin-2(3H)-ylideneacetyl-CoA <=> 3-Oxo-5,6-dehydrosuberyl-CoA semialdehyde. Reaction R09836. No gene is listed for this step.
5. 3-Oxo-5,6-dehydrosuberyl-CoA semialdehyde <=> 3-Oxo-5,6-dehydrosuberyl-CoA. Reaction R09820. No gene is listed for this step.
6. 3-Oxo-5,6-dehydrosuberyl-CoA <=> 5-Carboxy-2-pentenoyl-CoA. 3-Oxo-5,6-dehydrosuberyl-CoA + CoA <=> 5-Carboxy-2-pentenoyl-CoA + Acetyl-CoA (R09839, EC 2.3.1.223). Catalysed by 2-(1,2-epoxy-1,2-dihydrophenyl)acetyl-CoA isomerase: paaB.
7. 5-Carboxy-2-pentenoyl-CoA <=> (3S)-3-Hydroxyadipyl-CoA. 5-Carboxy-2-pentenoyl-CoA + H2O <=> (3S)-3-Hydroxyadipyl-CoA (R06942, EC 4.2.1.17). Catalysed by enoyl-CoA hydratase: BTH_I2899; 3-hydroxyacyl-CoA dehydrogenase / enoyl-CoA hydratase / 3-hydroxybutyryl-CoA epimerase: BTH_I0062.
8. (3S)-3-Hydroxyadipyl-CoA <=> 3-Oxoadipyl-CoA. (3S)-3-Hydroxyadipyl-CoA + NAD+ <=> 3-Oxoadipyl-CoA + NADH + H+ (R06941, EC 1.1.1.157, 1.1.1.35). Catalysed by 3-hydroxybutyryl-CoA dehydrogenase: BTH_II0337; 3-hydroxyacyl-CoA dehydrogenase / enoyl-CoA hydratase / 3-hydroxybutyryl-CoA epimerase: BTH_I0062.
9. 3-Oxoadipyl-CoA <=> Succinyl-CoA. Succinyl-CoA + Acetyl-CoA <=> CoA + 3-Oxoadipyl-CoA (R00829, EC 2.3.1.16, 2.3.1.174). Catalysed by acetyl-CoA acyltransferase: BTH_I2144, BTH_I0566; 3-oxoadipyl-CoA thiolase: BTH_I2901, BTH_II2126.

Reaction sequence 14
1. Nitrate <=> Nitrite. Reaction R00798 (BTH_I1854, BTH_II1249, narH-1, narH-2, BTH_I0462, narI-1, narI-2), as in step 1 of reaction sequence 8.
2. Nitrite <=> Nitric oxide. Nitric oxide + H2O + Ferricytochrome c <=> Nitrite + Ferrocytochrome c + H+ (R00783, EC 1.7.2.1). Catalysed by nitrite reductase (NO-forming): BTH_II0881, BTH_II0944. Alternatively: Nitric oxide + H2O + Oxidized azurin <=> Nitrite + Reduced azurin + H+ (R00785, EC 1.7.2.1). Catalysed by nitrite reductase (NO-forming): BTH_II0881, BTH_II0944.
3. Nitric oxide <=> Nitrous oxide. 2 Nitric oxide + 2 Ferrocytochrome c + 2 H+ <=> Nitrous oxide + 2 Ferricytochrome c + H2O (R00294, EC 1.7.2.5). Catalysed by nitric oxide reductase subunit B: BTH_I1813, BTH_II0945.
4. Nitrous oxide <=> Nitrogen. Nitrogen + 2 Ferricytochrome c + H2O <=> Nitrous oxide + 2 Ferrocytochrome c + 2 H+ (R02804, EC 1.7.2.4). Catalysed by nitrous-oxide reductase: BTH_I2325.

Reaction sequence 15 (genes listed for only part of it)
1. S,S-Dimethyl-beta-propiothetin <=> 3-(Methylthio)propanoate. Reaction R10333. No gene is listed for this step.
2. 3-(Methylthio)propanoate <=> 3-(Methylthio)propanoyl-CoA. ATP + 3-(Methylthio)propanoate + CoA <=> AMP + Diphosphate + 3-(Methylthio)propanoyl-CoA (R10820, EC 6.2.1.44). Catalysed by 3-(methylthio)propionyl---CoA ligase: BTH_I2141, BTH_II1686.
3. 3-(Methylthio)propanoyl-CoA <=> 3-(Methylthio)acryloyl-CoA. 3-(Methylthio)propanoyl-CoA + Acceptor <=> 3-(Methylthio)acryloyl-CoA + Reduced acceptor (R11130, EC 1.3.99.41). Catalysed by 3-(methylsulfanyl)propanoyl-CoA dehydrogenase: BTH_I0564, BTH_I1655.
4. 3-(Methylthio)acryloyl-CoA <=> Methanethiol + Acetaldehyde. Reaction R10936. No gene is listed for this step.

Further reactions
  Acetyl-CoA <=> Malonyl-CoA. ATP + Acetyl-CoA + HCO3- <=> ADP + Orthophosphate + Malonyl-CoA (R00742, EC 6.4.1.2). Catalysed by acetyl-CoA carboxylase, biotin carboxylase subunit: accC (BTH_I1162); acetyl-CoA carboxylase carboxyl transferase subunit alpha: accA-1 (BTH_I1943), accA-2 (BTH_II1679); acetyl-CoA carboxylase carboxyl transferase subunit beta: accD (BTH_II0682); acetyl-CoA carboxylase biotin carboxyl carrier protein: accB (BTH_I1163).
  3-Hydroxypropionyl-CoA <=> Propenoyl-CoA. 3-Hydroxypropionyl-CoA <=> Propenoyl-CoA + H2O (R03045, EC 4.2.1.17). Catalysed by enoyl-CoA hydratase: BTH_I2899; 3-hydroxyacyl-CoA dehydrogenase / enoyl-CoA hydratase / 3-hydroxybutyryl-CoA epimerase: BTH_I0062.
  Crotonoyl-CoA <=> (S)-3-Hydroxybutanoyl-CoA. (S)-3-Hydroxybutanoyl-CoA <=> Crotonoyl-CoA + H2O (R03026, EC 4.2.1.17). Catalysed by enoyl-CoA hydratase: BTH_I2899; 3-hydroxyacyl-CoA dehydrogenase / enoyl-CoA hydratase / 3-hydroxybutyryl-CoA epimerase: BTH_I0062.
  (S)-3-Hydroxybutanoyl-CoA <=> Acetoacetyl-CoA. (S)-3-Hydroxybutanoyl-CoA + NAD+ <=> Acetoacetyl-CoA + NADH + H+ (R01975, EC 1.1.1.35). Catalysed by 3-hydroxyacyl-CoA dehydrogenase / enoyl-CoA hydratase / 3-hydroxybutyryl-CoA epimerase: BTH_I0062; 3-hydroxyacyl-CoA dehydrogenase: BTH_I0393, BTH_I0565, BTH_I2142.
  Acetoacetyl-CoA <=> Acetyl-CoA. 2 Acetyl-CoA <=> CoA + Acetoacetyl-CoA (R00238, EC 2.3.1.16, 2.3.1.9). Catalysed by acetyl-CoA C-acetyltransferase: BTH_I0061, BTH_I0344, BTH_I2144, BTH_I2256, BTH_I2261; acetyl-CoA acyltransferase: BTH_I2144, BTH_I0566.
  2-Hydroxymuconate <=> gamma-Oxalocrotonate (R03966, EC 5.3.2.6). Catalysed by 4-oxalocrotonate tautomerase: BTH_II0325, BTH_II0588, BTH_II2114.
  4-Hydroxy-2-oxopentanoate <=> Pyruvate + Acetaldehyde. Acetaldehyde + Pyruvate <=> 4-Hydroxy-2-oxopentanoate (R00750, EC 4.1.3.39). Catalysed by 4-hydroxy 2-oxovalerate aldolase: mhpE (BTH_II0570).
  Acetaldehyde <=> Acetyl-CoA. Acetaldehyde + CoA + NAD+ <=> Acetyl-CoA + NADH + H+ (R00228, EC 1.2.1.10). Catalysed by acetaldehyde dehydrogenase: mhpF (BTH_II0569).
  2-Hydroxy-5-methyl-cis,cis-muconate <=> 2-Oxo-5-methyl-cis-muconate (R05389, EC 5.3.2.6). Catalysed by 4-oxalocrotonate tautomerase: BTH_II0325, BTH_II0588, BTH_II2114.
  Acetoacetyl-CoA <=> (R)-3-Hydroxybutanoyl-CoA. (R)-3-Hydroxybutanoyl-CoA + NADP+ <=> Acetoacetyl-CoA + NADPH + H+ (R01977, EC 1.1.1.36). Catalysed by acetoacetyl-CoA reductase: BTH_I2257, BTH_II0461.
  Oxaloacetate + Acetyl-CoA <=> Citrate. Citrate + CoA <=> Acetyl-CoA + H2O + Oxaloacetate (R00351, EC 2.3.3.1, 2.3.3.5). Catalysed by citrate synthase: BTH_I0753, gltA (BTH_II0665); 2-methylcitrate synthase: BTH_II2188.
  Isocitrate <=> Oxalosuccinate. Isocitrate + NADP+ <=> Oxalosuccinate + NADPH + H+ (R01899, EC 1.1.1.42). Catalysed by isocitrate dehydrogenase: icd.
  Oxalosuccinate <=> 2-Oxoglutarate. Oxalosuccinate <=> 2-Oxoglutarate + CO2 (R00268, EC 1.1.1.42). Catalysed by isocitrate dehydrogenase: icd.
  2-Oxoglutarate <=> L-Glutamate. L-Glutamate + NADP+ + H2O <=> 2-Oxoglutarate + Ammonia + NADPH + H+ (R00248, EC 1.4.1.13, 1.4.1.3). Catalysed by glutamate dehydrogenase (NAD(P)+): BTH_I1224; glutamate synthase (NADPH) large chain: BTH_I3014; glutamate synthase (NADPH) small chain: BTH_I3013.
  5-Oxopentanoate <=> Glutarate. 5-Oxopentanoate + NAD+ + H2O <=> Glutarate + NADH + H+ (R02401, EC 1.2.1.20). Catalysed by succinate-semialdehyde dehydrogenase / glutarate-semialdehyde dehydrogenase: BTH_II2120.
  Glutarate <=> Glutaryl-CoA. Glutarate + Succinyl-CoA <=> Glutaryl-CoA + Succinate (R13035, EC 2.8.3.-). Catalysed by glutaryl-CoA transferase: BTH_I2662.
  Glutaryl-CoA <=> Crotonoyl-CoA. Glutaryl-CoA + Electron-transferring flavoprotein <=> Crotonoyl-CoA + Reduced electron-transferring flavoprotein + CO2 (R02488, EC 1.3.8.6). Catalysed by glutaryl-CoA dehydrogenase: BTH_I1390.
  L-Lysine <=> D-Lysine (R00460, EC 5.1.1.10). Catalysed by amino-acid racemase: BTH_II1157.
  D-Lysine <=> 6-Amino-2-oxohexanoate (R13034). Catalysed by D-lysine oxidase: BTH_II1840.

The pathway described above: Microbial metabolism in diverse environments - Burkholderia thailandensis E264
KEGG pathway bte01120
Class: Pathway map
